Cardiolipin Biosynthesis CL(18:0/18:2(9Z,12Z)/16:1(9Z)/16:1(9Z)) (SMP0093674, PW094695)

Organism: Rattus norvegicus
Category: Metabolic

Description
Cardiolipin (CL) is an important component of the inner mitochondrial membrane where it constitutes about 20% of the total lipid composition. It is essential for the optimal function of numerous enzymes that are involved in mitochondrial energy metabolism (Wikipedia). Cardiolipin biosynthesis occurs mainly in the mitochondria, but there also exists an alternative synthesis route for CDP-diacylglycerol that takes place in the endoplasmic reticulum. This second route may supplement this pathway. All membrane-localized enzymes are coloured dark green in the image. First, dihydroxyacetone phosphate (or glycerone phosphate) from glycolysis is used by the cytosolic enzyme glycerol-3-phosphate dehydrogenase [NAD(+)] to synthesize sn-glycerol 3-phosphate. Second, the mitochondrial outer membrane enzyme glycerol-3-phosphate acyltransferase esterifies an acyl-group to the sn-1 position of sn-glycerol 3-phosphate to form 1-acyl-sn-glycerol 3-phosphate (lysophosphatidic acid or LPA). Third, the enzyme 1-acyl-sn-glycerol-3-phosphate acyltransferase converts LPA into phosphatidic acid (PA or 1,2-diacyl-sn-glycerol 3-phosphate) by esterifying an acyl-group to the sn-2 position of the glycerol backbone. PA is then transferred to the inner mitochondrial membrane to continue cardiolipin synthesis. Fourth, magnesium-dependent phosphatidate cytidylyltransferase catalyzes the conversion of PA into CDP-diacylglycerol. Fifth, CDP-diacylglycerol--glycerol-3-phosphate 3-phosphatidyltransferase synthesizes phosphatidylglycerophosphate (PGP). Sixth, phosphatidylglycerophosphatase and protein-tyrosine phosphatase dephosphorylates PGP to form phosphatidylglycerol (PG). Last, cardiolipin synthase catalyzes the synthesis of cardiolipin by transferring a phosphatidyl group from a second CDP-diacylglycerol to PG. It requires a divalent metal cation cofactor.

Proteins
Phosphatidate cytidylyltransferase (Cds2, G3V8W2); Phosphatidylglycerophosphatase and protein-tyrosine phosphatase 1 (Ptpmt1, G3V7B6); CDP-diacylglycerol--glycerol-3-phosphate 3-phosphatidyltransferase (Pgs1, D4A5W8); Cardiolipin synthase (CMP-forming) (Crls1, Q5U2V5); Glycerol-3-phosphate dehydrogenase [NAD(+)] (Gpd1l, D3ZAP9); Glycerol-3-phosphate acyltransferase 2, mitochondrial (Gpat2, D3ZI76); 1-acylglycerol-3-phosphate O-acyltransferase 1

Metabolites
CDP-DG(16:1(9Z)/16:1(9Z)); CDP-DG(18:0/18:2(9Z,12Z)); CL(18:0/18:2(9Z,12Z)/16:1(9Z)/16:1(9Z)); Coenzyme A; Cytidine monophosphate; Cytidine triphosphate; Dihydroxyacetone phosphate; Glycerol 3-phosphate; Hydrogen Ion; LPA(18:0/0:0); Linoleoyl-CoA; NAD; NADH; PA(18:0/18:2(9Z,12Z)); PG(18:0/18:2(9Z,12Z)); PGP(18:0/18:2(9Z,12Z)); Phosphate; Pyrophosphate; Stearoyl-CoA; Water

Steps
1. NADH + Dihydroxyacetone phosphate + Hydrogen Ion => NAD + Glycerol 3-phosphate; enzyme: Glycerol-3-phosphate dehydrogenase [NAD(+)], cytoplasmic (Gpd1l)
2. Stearoyl-CoA + Glycerol 3-phosphate => Coenzyme A + LPA(18:0/0:0); enzyme: Glycerol-3-phosphate acyltransferase 2, mitochondrial (Gpat2)
3. Linoleoyl-CoA + LPA(18:0/0:0) => Coenzyme A + PA(18:0/18:2(9Z,12Z)); enzyme: 1-acylglycerol-3-phosphate O-acyltransferase 1
4. Transport: PA(18:0/18:2(9Z,12Z)) [Mitochondrial Outer Membrane] => PA(18:0/18:2(9Z,12Z)) [Mitochondrial Inner Membrane]
5. Cytidine triphosphate + PA(18:0/18:2(9Z,12Z)) => CDP-DG(18:0/18:2(9Z,12Z)) + Pyrophosphate; enzyme: Phosphatidate cytidylyltransferase (Cds2); EC 2.7.7.41
6. CDP-DG(18:0/18:2(9Z,12Z)) + Glycerol 3-phosphate => Cytidine monophosphate + PGP(18:0/18:2(9Z,12Z)); enzyme: CDP-diacylglycerol--glycerol-3-phosphate 3-phosphatidyltransferase (Pgs1); EC 2.7.8.5
7. Water + PGP(18:0/18:2(9Z,12Z)) => PG(18:0/18:2(9Z,12Z)) + Phosphate; enzyme: Phosphatidylglycerophosphatase and protein-tyrosine phosphatase 1 (Ptpmt1)
8. PG(18:0/18:2(9Z,12Z)) + CDP-DG(16:1(9Z)/16:1(9Z)) => Cytidine monophosphate + CL(18:0/18:2(9Z,12Z)/16:1(9Z)/16:1(9Z)); enzyme: Cardiolipin synthase (CMP-forming) (Crls1)

Linked pathways
Glycolysis via Dihydroxyacetone phosphate